Pathway: Vancomycin resistance - Chryseobacterium sp. PMSZPI
KEGG pathway chrr01502
Organism: Chryseobacterium sp. PMSZPI (Prokaryotes > Bacteria > Bacteroidota > Chryseobacterium)
The steps and any description are KEGG's general ones. This genome's genes are matched to them by orthology.
Only part of this genome's gene assignments is listed here.
Class: Human Diseases > Drug resistance: antimicrobial

Genes
* mraY (ACL0VS_08610): phospho-N-acetylmuramoyl-pentapeptide-transferase [K01000; EC 2.7.8.13]
* murG (ACL0VS_08625): UDP-N-acetylglucosamine--N-acetylmuramyl-(pentapeptide) pyrophosphoryl-undecaprenol N-acetylglucosamine transferase [K02563; EC 2.4.1.227]
